One subsystem of ipbe_liver_stanway2019 (maureencarey/paradigm), a genome-scale metabolic model of an organism or community that the file does not name: 3 reactions and 3 genes.

- ATP + FMN -> Diphosphate + FAD in the cytosol. ATP:FMN adenylyltransferase (EC 2.7.7.2), encoded by PBANKA_1213400.
- ATP + Riboflavin -> ADP + FMN in the cytosol. ATP:riboflavin 5'-phosphotransferase (EC 2.7.1.26), encoded by PBANKA_1135400.
- H2O + FMN -> Orthophosphate + H+ + Riboflavin in the cytosol. riboflavin-5-phosphate phosphohydrolase (acid optimum) (EC 3.1.3.2), encoded by PBANKA_0819000.

Genes: PBANKA_1213400, PBANKA_1135400, PBANKA_0819000

Subsystem: Riboflavin (vit B2) metabolism